streptomycin biosynthesis in an organism or community that the file does not name
Subsystem of Cecum.out.p_ctg.gfa.seq.fa.len.linear.fa.bin.762 (ParkinsonLab/ChickenGIT_modeling), a genome-scale metabolic model of an organism or community that the file does not name. It holds 5 reactions and 2 genes.

1. alpha-D-Glucose 1-phosphate 1,6-phosphomutase (rxn00704_c0), EC 5.4.2.2, 2.7.5.1
   Glucose-1-phosphate ⇌ D-glucose-6-phosphate  (cytosol)
   Genes: sequence_1_104231_102687

2. D-Ribose 1,5-phosphomutase (rxn00778_c0), EC 5.4.2.7, 2.7.5.6
   Ribose 1-phosphate ⇌ ribose-5-phosphate  (cytosol)
   Genes: sequence_1_104231_102687 or sequence_2_1098782_1097604

3. alpha-D-Hexose 1-phosphate 1,6-phosphomutase (rxn02379_c0), EC 5.4.2.2, 2.7.5.1
   alpha-D-Hexose 1-phosphate ⇌ alpha-D-Hexose 6-phosphate  (cytosol)
   Genes: sequence_1_104231_102687

4. alpha-D-glucose 1,6-phosphomutase (rxn12204_c0), EC 5.4.2.2, 2.7.5.1
   Glucose-1-phosphate ⇌ beta-D-Glucose 6-phosphate  (cytosol)
   Genes: sequence_1_104231_102687

5. D-Ribose 1,5-phosphomutase (rxn15115_c0), EC 5.4.2.7, 2.7.5.6
   Ribose 1-phosphate ⇌ alpha-D-Ribose 5-phosphate  (cytosol)
   Genes: sequence_1_104231_102687 or sequence_2_1098782_1097604